AGORA2 Oscillibacter sp KLE 1728: Cholesterol metabolism
Organism: Oscillibacter sp KLE 1728
4 reactions and 1 gene.
Reactions are grouped by the subsystem they have in other AGORA2 strains.

reaction | equation | compartment | EC | gene rule | PMID
SSQEPXS: (S)-2,3-epoxysqualene synthase | lanosterol → (S)-2,3-epoxysqualene | cytoplasm | 5.4.99.7 | - | -
SQLErev: Squalene epoxidase, endoplasmic reticular (nad[c]), reversed | (S)-2,3-epoxysqualene + H2O + NAD+ → H+ + NADH + O2 + squalene | cytoplasm | 1.14.13.132 | - | -
FRDPS: Farnesyl diphosphate synthase | NADP+ + 2 Diphosphate + squalene → 2 Farnesyl diphosphate + H+ + NADPH | cytoplasm | 2.5.1.21 | - | -
FT: Farnesyltranstransferase (Trans, Trans, Cis-Geranylgeranyl Diphosphate-Generating) | Farnesyl diphosphate + Isopentenyl diphosphate → Diphosphate + trans,trans,cis-Geranylgeranyl diphosphate | cytoplasm | 2.5.1.- | HMPREF1545_RS16545 | -